Cardiolipin Biosynthesis CL(16:0/a-17:0/a-17:0/22:0) (SMP0208409)

Organism: Homo sapiens
Category: Metabolite Pathway / Metabolic

Summary
Cardiolipin (CL) is an important component of the inner mitochondrial membrane where it constitutes about 20% of the total lipid composition. It is essential for the optimal function of numerous enzymes that are involved in mitochondrial energy metabolism (Wikipedia). Cardiolipin biosynthesis occurs mainly in the mitochondria, but there also exists an alternative synthesis route for CDP-diacylglycerol that takes place in the endoplasmic reticulum. This second route may supplement this pathway. All membrane-localized enzymes are coloured dark green in the image. First, dihydroxyacetone phosphate (or glycerone phosphate) from glycolysis is used by the cytosolic enzyme glycerol-3-phosphate dehydrogenase [NAD(+)] to synthesize sn-glycerol 3-phosphate. Second, the mitochondrial outer membrane enzyme glycerol-3-phosphate acyltransferase esterifies an acyl-group to the sn-1 position of sn-glycerol 3-phosphate to form 1-acyl-sn-glycerol 3-phosphate (lysophosphatidic acid or LPA). Third, the enzyme 1-acyl-sn-glycerol-3-phosphate acyltransferase converts LPA into phosphatidic acid (PA or 1,2-diacyl-sn-glycerol 3-phosphate) by esterifying an acyl-group to the sn-2 position of the glycerol backbone. PA is then transferred to the inner mitochondrial membrane to continue cardiolipin synthesis. Fourth, magnesium-dependent phosphatidate cytidylyltransferase catalyzes the conversion of PA into CDP-diacylglycerol. Fifth, CDP-diacylglycerol--glycerol-3-phosphate 3-phosphatidyltransferase synthesizes phosphatidylglycerophosphate (PGP). Sixth, phosphatidylglycerophosphatase and protein-tyrosine phosphatase dephosphorylates PGP to form phosphatidylglycerol (PG). Last, cardiolipin synthase catalyzes the synthesis of cardiolipin by transferring a phosphatidyl group from a second CDP-diacylglycerol to PG. It requires a divalent metal cation cofactor.

References
PMID 16678169, PMID 21173190, PMID 22409430, PMID 16460752, PMID 24549054, PMID 7772607, PMID 14702039, PMID 17974005